# Sulfur relay system - Streptococcus equi subsp. equi 4047
KEGG pathway seu04122
Organism: Streptococcus equi subsp. equi 4047 (Prokaryotes > Bacteria > Bacilli > Streptococcus)
The steps and any description are KEGG's general ones. This genome's genes are matched to them by orthology.
Class: Genetic Information Processing > Folding, sorting and degradation

Ubiquitin and ubiquitin-like proteins (Ubls) are signalling messengers that control many cellular functions, such as cell proliferation, apoptosis, and DNA repair. It is suggested that Ub-protein modification evolved from prokaryotic sulfurtransfer systems. Molybdenum cofactor (Moco) and thiamin are sulfur-containing cofactors whose biosynthesis includes a key sulfur transfer step that uses unique sulfur carrier proteins, MoaD and ThiS. Ubiquitin, MoaD, and ThiS are all structurally related proteins whose C-termini are activated through adenylation by homologous E1-like enzymes. s2T biosynthesis may share similar chemistry with Moco and thiamin synthesis. In Saccharomyces cerevisiae, Urm1 and Uba4 function as part of a ubl protein conjugation system, though they have sequence homology to bacterial sulfur-transfer enzymes and the ability to function in sulfur transfer.

Interactions and regulation (reference wiring, genes placed by orthology)
* Key: -> activation, -| inhibition, => induced expression, =| repressed expression, --- binding, -+- dissociation, ..> indirect effect, -/- lost interaction, ... state change.
* SEQ_0996 [iscS]/SEQ_1140 [iscS] -> SEQ_0997 [thiI]

Genes
* SEQ_0996: putative cysteine desulfhydrase [K04487; EC 2.8.1.7]
* SEQ_1140: putative cysteine desulfurase [K04487; EC 2.8.1.7]
* SEQ_2208: putative tRNA (5-methylaminomethyl-2-thiouridylate)-methyltransferase [K00566; EC 2.8.1.13]
* SEQ_0997: putative thiamine biosynthesis protein [K03151; EC 2.8.1.4]
